One subsystem of Aliivibrio_sp_A11_bc57_testmultiplegenomes (TheMEMOLab/SalmonMicrobialGenomeAtlas_SMGA), a genome-scale metabolic model of an organism or community that the file does not name: 17 reactions and 17 genes.
The model file names no subsystems; reactions are grouped by the subsystem or pathway that their identifiers have in BiGG, VMH, KEGG or MetaCyc, so a group may be only a fragment of its pathway.

1. ATP D ribose 5 phosphotransferase, EC 2.7.1.15
   ATP + D-Ribose => H+ + ADP + Alpha-D-Ribose 5-phosphate  (cytosol)
   Genes: Aliivibrio_sp._A11_bc57__testmultiplegenomes.RAST.CDS.683

2. ATP D ribose 5 phosphate diphosphotransferase, EC 2.7.6.1
   ATP + Alpha-D-Ribose 5-phosphate <=> H+ + AMP + 5-Phospho-alpha-D-ribose 1-diphosphate  (cytosol)
   Genes: Aliivibrio_sp._A11_bc57__testmultiplegenomes.RAST.CDS.1477

3. D ribose 5 phosphate aldose ketose isomerase, EC 5.3.1.6
   Alpha-D-Ribose 5-phosphate <=> D-Ribulose 5-phosphate  (cytosol)
   Genes: Aliivibrio_sp._A11_bc57__testmultiplegenomes.RAST.CDS.2708

4. D Ribulose 5 phosphate 3 epimerase, EC 5.1.3.1
   D-Ribulose 5-phosphate <=> D-Xylulose 5-phosphate  (cytosol)
   Genes: Aliivibrio_sp._A11_bc57__testmultiplegenomes.RAST.CDS.2529

5. Sedoheptulose 7 phosphate D glyceraldehyde 3 phosphate glycolaldehyde transferase, EC 2.2.1.1
   Glyceraldehyde 3-phosphate + Sedoheptulose 7-phosphate <=> Alpha-D-Ribose 5-phosphate + D-Xylulose 5-phosphate  (cytosol)
   Genes: Aliivibrio_sp._A11_bc57__testmultiplegenomes.RAST.CDS.3864 or Aliivibrio_sp._A11_bc57__testmultiplegenomes.RAST.CDS.1827

6. D Ribose 1 5 phosphomutase, EC 5.4.2.2, 5.4.2.7
   Alpha-D-Ribose 1-phosphate <=> Alpha-D-Ribose 5-phosphate  (cytosol)
   Genes: Aliivibrio_sp._A11_bc57__testmultiplegenomes.RAST.CDS.1746

7. ATP 2 dehydro 3 deoxy D gluconate 6 phosphotransferase, EC 2.7.1.178, 2.7.1.45
   ATP + 2-Dehydro-3-deoxy-D-gluconate => H+ + ADP + 2-Dehydro-3-deoxy-D-gluconate 6-phosphate  (cytosol)
   Genes: Aliivibrio_sp._A11_bc57__testmultiplegenomes.RAST.CDS.3213

8. 2 dehydro 3 deoxy D gluconate 6 phosphate D glyceraldehyde 3 phosphate lyase, EC 4.1.2.-, 4.1.2.14
   2-Dehydro-3-deoxy-D-gluconate 6-phosphate => Pyruvate + Glyceraldehyde 3-phosphate  (cytosol)
   Genes: Aliivibrio_sp._A11_bc57__testmultiplegenomes.RAST.CDS.921 or Aliivibrio_sp._A11_bc57__testmultiplegenomes.RAST.CDS.2168 or Aliivibrio_sp._A11_bc57__testmultiplegenomes.RAST.CDS.3212

9. 2 deoxy D ribose 5 phosphate acetaldehyde lyase D glyceraldehyde 3 phosphate forming, EC 4.1.2.4
   2-Deoxy-D-ribose 5-phosphate <=> Acetaldehyde + Glyceraldehyde 3-phosphate  (cytosol)
   Genes: Aliivibrio_sp._A11_bc57__testmultiplegenomes.RAST.CDS.1748

10. sedoheptulose 7 phosphate D glyceraldehyde 3 phosphate glyceronetransferase, EC 2.2.1.2
   Glyceraldehyde 3-phosphate + Sedoheptulose 7-phosphate <=> D-Fructose 6-phosphate + D-Erythrose 4-phosphate  (cytosol)
   Genes: Aliivibrio_sp._A11_bc57__testmultiplegenomes.RAST.CDS.3863

11. ATP D Gluconate 6 phosphotransferase, EC 2.7.1.12
   ATP + D-Gluconate => H+ + ADP + 6-Phospho-D-gluconate  (cytosol)
   Genes: Aliivibrio_sp._A11_bc57__testmultiplegenomes.RAST.CDS.923

12. 6 phospho D gluconate NADP plus 2 oxidoreductase decarboxylating, EC 1.1.1.351, 1.1.1.44
   NADP+ + 6-Phospho-D-gluconate => CO2 + NADPH + D-Ribulose 5-phosphate  (cytosol)
   Genes: Aliivibrio_sp._A11_bc57__testmultiplegenomes.RAST.CDS.3592 or Aliivibrio_sp._A11_bc57__testmultiplegenomes.RAST.CDS.3592

13. 6 Phospho D gluconate hydro lyase2 dehydro 3 deoxy 6 phospho D gluconate forming, EC 4.2.1.12
   6-Phospho-D-gluconate => H2O + 2-Dehydro-3-deoxy-D-gluconate 6-phosphate  (cytosol)
   Genes: Aliivibrio_sp._A11_bc57__testmultiplegenomes.RAST.CDS.924

14. 6 Phospho D gluconate hydro lyase2 dehydro 3 deoxy 6 phospho D gluconate forming, EC 4.2.1.12
   6-Phospho-D-gluconate => H2O + 2-Dehydro-3-deoxy-D-galactonate 6-phosphate  (cytosol)
   Genes: Aliivibrio_sp._A11_bc57__testmultiplegenomes.RAST.CDS.924

15. 6 Phospho D glucono 1 5 lactone lactonohydrolase, EC 3.1.1.31
   H2O + 6-phospho-D-glucono-1,5-lactone => H+ + 6-Phospho-D-gluconate  (cytosol)
   Genes: Aliivibrio_sp._A11_bc57__testmultiplegenomes.RAST.CDS.3591

16. 2 deoxy D ribose 1 phosphate 1 5 phosphomutase, EC 5.4.2.7
   2-Deoxy-D-ribose 1-phosphate <=> 2-Deoxy-D-ribose 5-phosphate  (cytosol)
   Genes: Aliivibrio_sp._A11_bc57__testmultiplegenomes.RAST.CDS.1746

17. R02750, EC 2.7.1.15
   H+ + ADP + 2-Deoxy-D-ribose 5-phosphate <=> ATP + Deoxyribose  (cytosol)
   Genes: Aliivibrio_sp._A11_bc57__testmultiplegenomes.RAST.CDS.683

Genes: Aliivibrio_sp._A11_bc57__testmultiplegenomes.RAST.CDS.1477, Aliivibrio_sp._A11_bc57__testmultiplegenomes.RAST.CDS.683, Aliivibrio_sp._A11_bc57__testmultiplegenomes.RAST.CDS.2708, Aliivibrio_sp._A11_bc57__testmultiplegenomes.RAST.CDS.1746, Aliivibrio_sp._A11_bc57__testmultiplegenomes.RAST.CDS.1748, Aliivibrio_sp._A11_bc57__testmultiplegenomes.RAST.CDS.3592, Aliivibrio_sp._A11_bc57__testmultiplegenomes.RAST.CDS.2529, Aliivibrio_sp._A11_bc57__testmultiplegenomes.RAST.CDS.3213, Aliivibrio_sp._A11_bc57__testmultiplegenomes.RAST.CDS.3864, Aliivibrio_sp._A11_bc57__testmultiplegenomes.RAST.CDS.1827, Aliivibrio_sp._A11_bc57__testmultiplegenomes.RAST.CDS.923, Aliivibrio_sp._A11_bc57__testmultiplegenomes.RAST.CDS.3863, Aliivibrio_sp._A11_bc57__testmultiplegenomes.RAST.CDS.3591, Aliivibrio_sp._A11_bc57__testmultiplegenomes.RAST.CDS.924, Aliivibrio_sp._A11_bc57__testmultiplegenomes.RAST.CDS.921, Aliivibrio_sp._A11_bc57__testmultiplegenomes.RAST.CDS.2168, Aliivibrio_sp._A11_bc57__testmultiplegenomes.RAST.CDS.3212

Subsystem: Pentose phosphate pathway